One subsystem of Paenibacillus_graminis_C4D1M (opencobra/cobratoolbox), a genome-scale metabolic model of Paenibacillus graminis: 7 reactions and 13 genes.

1. N-acetylglutamate synthase, EC 2.3.1.1
   Acetyl-CoA + L-glutamate(1-) → N-acetyl-L-glutamate(2-) + CoA + H+  (cytosol)
   Genes: g.1267.peg.4276 or g.1267.peg.4207

2. Acetylornithine deacetylase, reversible
   N(2)-acetyl-L-ornithine + H2O ⇌ acetate + Ornithine  (cytosol)
   Genes: (g.1267.peg.366 or g.1267.peg.1513) or g.1267.peg.1227

3. ornithine carbamoyltransferase, EC 2.1.3.3
   Carbamoyl phosphate + Ornithine ⇌ L-citrulline + H+ + phosphate  (cytosol)
   Genes: g.1267.peg.3191 or g.1267.peg.2113

4. Ornithine Decarboxylase, EC 4.1.1.17
   H+ + Ornithine → CO2 + Putrescine  (cytosol)
   Genes: g.1267.peg.1247 or (g.1267.peg.5058 or g.1267.peg.3387)

5. Spermidine Synthase, EC 2.5.1.16
   S-Adenosylmethioninamine + Putrescine → 5-Methylthioadenosine + H+ + Spermidine  (cytosol)
   Genes: g.1267.peg.4993

6. N-acetyl-g-glutamyl-phosphate reductase, EC 1.2.1.38
   2-acetamido-5-oxopentanoate + NADP+ + phosphate ⇌ N-acetyl-L-gamma-glutamyl phosphate(3-) + H+ + NADPH  (cytosol)
   Genes: g.1267.peg.1718 or g.1267.peg.6705

7. L-Glutamate 5-Semialdehyde Dehydratase (Spontaneous)
   L-Glutamate 5-semialdehyde → 1-Pyrroline-5-carboxylate + H2O + H+  (cytosol)
   Genes: unknown gene

Genes: g.1267.peg.4276, g.1267.peg.4207, g.1267.peg.366, g.1267.peg.1513, g.1267.peg.1227, g.1267.peg.1718, g.1267.peg.6705, g.1267.peg.3191, g.1267.peg.2113, g.1267.peg.1247, g.1267.peg.5058, g.1267.peg.3387, g.1267.peg.4993

Subsystem: Urea cycle